AGORA2 Pseudomonas aeruginosa M18: Phenylpropanoid biosynthesis
Organism: Pseudomonas aeruginosa M18
4 reactions and 2 genes.
Reactions are grouped by the subsystem they have in other AGORA2 strains.

reaction | equation | compartment | EC | gene rule | PMID
CALDHOR: Coniferyl aldehyde:NADP oxidoreductase | Coniferaldehyde + H2O + NADP+ <-> Ferulate + 2 H+ + NADPH | cytoplasm | - | PAM18_RS24335 or WP_003095001.1 | -
CALDOR: Coniferyl aldehyde:NAD oxidoreductase | Coniferaldehyde + H2O + NAD+ <-> Ferulate + 2 H+ + NADH | cytoplasm | - | WP_003095001.1 or PAM18_RS24335 | -
SALDOR: sinapoyl aldehyde:NADP oxidoreductase | H2O + NADP+ + Sinapaldehyde <-> 2 H+ + NADPH + Sinapate | cytoplasm | - | PAM18_RS24335 or WP_003095001.1 | -
SPLALDOR: sinapoyl aldehyde:NAD oxidoreductase | H2O + NAD+ + Sinapaldehyde <-> 2 H+ + NADH + Sinapate | cytoplasm | - | WP_003095001.1 or PAM18_RS24335 | -

Genes: PAM18_RS24335, WP_003095001.1